Pathway: RNA polymerase - Clostridium kluyveri NBRC 12016
KEGG pathway ckr03020
Organism: Clostridium kluyveri NBRC 12016 (Prokaryotes > Bacteria > Clostridia > Clostridium)
The steps and any description are KEGG's general ones. This genome's genes are matched to them by orthology.
Class: Genetic Information Processing > Transcription

## Genes
- CKR_0175: hypothetical protein [K03043; EC 2.7.7.6]
- CKR_0176: hypothetical protein [K03046; EC 2.7.7.6]
- CKR_0211: hypothetical protein [K03040; EC 2.7.7.6]
- CKR_1262: hypothetical protein [K03060; EC 2.7.7.6]
